One subsystem of SRR9206015.asm1 (Gibbons-Lab/2021_microbiome_course_data), a genome-scale metabolic model of an organism or community that the file does not name: 117 reactions and 115 genes.
The model file names no subsystems; reactions are grouped by the subsystem or pathway that their identifiers have in BiGG, VMH, KEGG or MetaCyc, so a group may be only a fragment of its pathway.

1. 4-amino-4-deoxychorismate synthase, EC 2.6.1.85
   Chorismate + L-Glutamine -> 4-amino-4-deoxychorismate + L-Glutamate  (cytosol)
   Genes: k141_1173_47 or k141_1173_48 or k141_4179_91 or (k141_1173_47 and k141_1173_48) or (k141_1173_47 and k141_4179_91)

2. 4-aminobenzoate synthase, EC 4.1.3.38
   4-amino-4-deoxychorismate -> 4-Aminobenzoate + H+ + Pyruvate  (cytosol)
   Genes: k141_1173_47 or k141_382_129 or k141_4179_91

3. Dihydropteroate synthase, EC 2.5.1.15
   4-Aminobenzoate + 6-hydroxymethyl-dihydropterin pyrophosphate -> Dihydropteroate + Diphosphate  (cytosol)
   Genes: k141_3206_29

4. Dihydrofolate synthase, EC 6.3.2.12, 6.3.2.17
   ATP + Dihydropteroate + L-Glutamate -> ADP + 7,8-Dihydrofolate + H+ + Phosphate  (cytosol)
   Genes: k141_460_37

5. Dihydrofolate reductase, EC 1.5.1.3
   7,8-Dihydrofolate + H+ + Nicotinamide adenine dinucleotide phosphate - reduced <-> Nicotinamide adenine dinucleotide phosphate + 5,6,7,8-Tetrahydrofolate  (cytosol)
   Genes: k141_2639_16 or k141_2639_17 or k141_3206_220 or k141_3682_1

6. 1-deoxy-D-xylulose 5-phosphate synthase, EC 2.2.1.7
   Glyceraldehyde 3-phosphate + H+ + Pyruvate -> CO2 + 1-deoxy-D-xylulose 5-phosphate  (cytosol)
   Genes: k141_3157_22 or k141_3221_15

7. 1-deoxy-D-xylulose reductoisomerase, EC 1.1.1.267
   1-deoxy-D-xylulose 5-phosphate + H+ + Nicotinamide adenine dinucleotide phosphate - reduced -> 2-C-methyl-D-erythritol 4-phosphate + Nicotinamide adenine dinucleotide phosphate  (cytosol)
   Genes: k141_2913_40

8. 2-C-methyl-D-erythritol 4-phosphate cytidylyltransferase, EC 2.7.7.60
   2-C-methyl-D-erythritol 4-phosphate + CTP + H+ -> 4-(cytidine 5'-diphospho)-2-C-methyl-D-erythritol + Diphosphate  (cytosol)
   Genes: k141_1589_17 or k141_2375_2 or k141_3590_23

9. 4-(cytidine 5'-diphospho)-2-C-methyl-D-erythritol kinase, EC 2.7.1.148
   4-(cytidine 5'-diphospho)-2-C-methyl-D-erythritol + ATP -> 2-phospho-4-(cytidine 5'-diphospho)-2-C-methyl-D-erythritol + ADP + H+  (cytosol)
   Genes: k141_4202_12

10. 2-C-methyl-D-erythritol 2,4-cyclodiphosphate synthase, EC 4.6.1.12
   2-phospho-4-(cytidine 5'-diphospho)-2-C-methyl-D-erythritol -> 2-C-methyl-D-erythritol 2,4-cyclodiphosphate + CMP  (cytosol)
   Genes: k141_1093_2 or k141_1589_17

11. 2C-methyl-D-erythritol 2,4 cyclodiphosphate dehydratase
   2-C-methyl-D-erythritol 2,4-cyclodiphosphate + Nicotinamide adenine dinucleotide - reduced -> 1-hydroxy-2-methyl-2-(E)-butenyl 4-diphosphate + H2O + Nicotinamide adenine dinucleotide  (cytosol)
   Genes: k141_1007_34

12. 1-hydroxy-2-methyl-2-(E)-butenyl 4-diphosphate reductase (dmpp), EC 1.17.1.2
   1-hydroxy-2-methyl-2-(E)-butenyl 4-diphosphate + H+ + Nicotinamide adenine dinucleotide - reduced -> Dimethylallyl diphosphate + H2O + Nicotinamide adenine dinucleotide  (cytosol)
   Genes: k141_2639_2 or k141_3023_42

13. Dimethylallyltranstransferase, EC 2.5.1.1
   Dimethylallyl diphosphate + Isopentenyl diphosphate -> Geranyl diphosphate + Diphosphate  (cytosol)
   Genes: k141_2639_5 or k141_3079_2 or k141_3575_49

14. Geranyltranstransferase, EC 2.5.1.10
   Geranyl diphosphate + Isopentenyl diphosphate -> Farnesyl diphosphate + Diphosphate  (cytosol)
   Genes: k141_2639_5 or k141_3079_2 or k141_3206_165 or k141_3575_49

15. Octaprenyl pyrophosphate synthase, EC 2.5.1.90
   Farnesyl diphosphate + 5 Isopentenyl diphosphate -> All-trans-Octaprenyl diphosphate + 5 Diphosphate  (cytosol)
   Genes: k141_3575_49

16. 1,4-dihydroxy-2-naphthoate octaprenyltransferase, EC 2.5.1.74
   1,4-Dihydroxy-2-naphthoate + H+ + All-trans-Octaprenyl diphosphate -> 2-Demethylmenaquinol 8 + CO2 + Diphosphate  (cytosol)
   Genes: k141_2913_29

17. S-adenosylmethione:2-demthylmenaquinole methyltransferase (menaquinone 8), EC 2.1.1.163
   2-Demethylmenaquinol 8 + S-Adenosyl-L-methionine -> S-Adenosyl-L-homocysteine + H+ + Menaquinol 8  (cytosol)
   Genes: k141_1082_7

18. Undecaprenyl diphosphate synthase, EC 2.5.1.31
   Farnesyl diphosphate + 8 Isopentenyl diphosphate + H+ -> 8 Diphosphate + Undecaprenyl diphosphate  (cytosol)
   Genes: k141_3206_165 or (k141_3206_165 and k141_3575_49)

19. 1-hydroxy-2-methyl-2-(E)-butenyl 4-diphosphate reductase (ipdp), EC 1.17.1.2
   1-hydroxy-2-methyl-2-(E)-butenyl 4-diphosphate + H+ + Nicotinamide adenine dinucleotide - reduced -> H2O + Isopentenyl diphosphate + Nicotinamide adenine dinucleotide  (cytosol)
   Genes: k141_3023_42

20. Pyridoxine 5'-phosphate synthase
   1-deoxy-D-xylulose 5-phosphate + Nicotinamide adenine dinucleotide + O-Phospho-4-hydroxy-L-threonine -> CO2 + 2 H2O + H+ + Nicotinamide adenine dinucleotide - reduced + Pyridoxine 5'-phosphate + Phosphate  (cytosol)
   Genes: k141_3590_28 or (k141_3023_1 and k141_3590_28)

21. Pyridoxine 5'-phosphate oxidase, EC 1.4.3.5
   O2 + Pyridoxine 5'-phosphate -> Hydrogen peroxide + Pyridoxal 5'-phosphate  (cytosol)
   Genes: k141_3462_32

22. D-alanine transaminase
   D-Alanine + Pyridoxal 5'-phosphate -> Pyridoxamine 5'-phosphate + Pyruvate  (cytosol)
   Genes: k141_4179_40

23. Hypothetical enyme, EC 3.1.3.74
   H2O + Pyridoxamine 5'-phosphate -> Phosphate + Pyridoxamine  (cytosol)

24. Pyridoxamine kinase, EC 2.7.1.35
   ATP + Pyridoxamine -> ADP + H+ + Pyridoxamine 5'-phosphate  (cytosol)
   Genes: k141_306_64

25. Pyridoxamine 5'-phosphate oxidase, EC 1.4.3.5
   H2O + O2 + Pyridoxamine 5'-phosphate -> Hydrogen peroxide + Ammonium + Pyridoxal 5'-phosphate  (cytosol)
   Genes: k141_3462_32

26. Alanine transaminase
   L-Alanine + Pyridoxal 5'-phosphate -> Pyridoxamine 5'-phosphate + Pyruvate  (cytosol)
   Genes: k141_4179_40

27. Pyridoxal 5-phosphate phosphatase, EC 3.1.3.74
   H2O + Pyridoxal 5'-phosphate -> Phosphate + Pyridoxal  (cytosol)
   Genes: k141_2722_26

28. Pyridoxine 5-phosphate phosphatase, EC 3.1.3.74
   H2O + Pyridoxine 5'-phosphate -> Phosphate + Pyridoxine  (cytosol)
   Genes: k141_2722_26

29. Pyridoxine kinase, EC 2.7.1.35
   ATP + Pyridoxine -> ADP + H+ + Pyridoxine 5'-phosphate  (cytosol)
   Genes: k141_306_64

30. Thiazole phosphate synthesis
   ATP + L-Cysteine + 1-deoxy-D-xylulose 5-phosphate + L-Tyrosine -> 4-Hydroxy-benzyl alcohol + 4-Methyl-5-(2-phosphoethyl)-thiazole + L-Alanine + AMP + CO2 + H2O + H+ + Diphosphate  (cytosol)
   Genes: k141_1724_20 or k141_1724_23 or k141_282_21 or k141_3574_155 or (k141_1724_20 and k141_3574_155) or (k141_1724_20 and k141_1724_21 and k141_1724_23) or (k141_1724_20 and k141_1724_21 and k141_1724_23 and k141_1724_25)

31. Thiamine-phosphate diphosphorylase, EC 2.5.1.3
   2-Methyl-4-amino-5-hydroxymethylpyrimidine diphosphate + 4-Methyl-5-(2-phosphoethyl)-thiazole + H+ -> Diphosphate + Thiamin monophosphate  (cytosol)
   Genes: k141_1724_24 or k141_2670_24

32. Thiamine-phosphate kinase, EC 2.7.4.16
   ATP + Thiamin monophosphate -> ADP + Thiamine diphosphate  (cytosol)
   Genes: k141_1718_3 or k141_2932_15

33. 2-oxoglutarate decarboxylase, EC 4.1.1.71
   2-Oxoglutarate + H+ + Thiamine diphosphate -> CO2 + Succinate semialdehyde-thiamin diphosphate anion  (cytosol)
   Genes: k141_2722_24

34. 2-succinyl-6-hydroxy-2,4-cyclohexadiene 1-carboxylate synthase
   Isochorismate + Succinate semialdehyde-thiamin diphosphate anion -> 2-Succinyl-6-hydroxy-2,4-cyclohexadiene-1-carboxylate + Pyruvate + Thiamine diphosphate  (cytosol)
   Genes: k141_2722_24

35. O-succinylbenzoate-CoA synthase, EC 4.2.1.113
   2-Succinyl-6-hydroxy-2,4-cyclohexadiene-1-carboxylate -> H2O + O-Succinylbenzoate  (cytosol)

36. O-succinylbenzoate-CoA ligase, EC 6.2.1.26
   ATP + Coenzyme A + O-Succinylbenzoate -> AMP + Diphosphate + O-Succinylbenzoyl-CoA  (cytosol)
   Genes: k141_2885_21 or k141_989_1

37. 1,4-dihydroxy-2-napthoyl-CoA synthase
   H+ + O-Succinylbenzoyl-CoA -> 1,4-dihydroxy-2-napthoyl-CoA + H2O  (cytosol)
   Genes: k141_2722_23

38. 1,4-dihydroxy-2-napthoyl-CoA thioesterase
   1,4-dihydroxy-2-napthoyl-CoA + H2O -> Coenzyme A + 1,4-Dihydroxy-2-naphthoate + H+  (cytosol)
   Genes: k141_2722_26

39. Naphthoate synthase, EC 4.1.3.36
   O-Succinylbenzoyl-CoA -> Coenzyme A + 1,4-Dihydroxy-2-naphthoate  (cytosol)
   Genes: k141_2722_23

40. Thiamin pyrophosphatase, EC 3.6.1.-, 3.6.1.15
   H2O + Thiamine diphosphate -> H+ + Phosphate + Thiamin monophosphate  (cytosol)
   Genes: k141_2667_55

41. 8-amino-7-oxononanoate synthase, EC 2.3.1.47
   L-Alanine + H+ + Pimeloyl-CoA <-> 8-Amino-7-oxononanoate + CO2 + Coenzyme A  (cytosol)
   Genes: k141_1253_32 or k141_1598_14 or k141_308_21

42. Adenosylmethionine-8-amino-7-oxononanoate transaminase, EC 2.6.1.62
   8-Amino-7-oxononanoate + S-Adenosyl-L-methionine <-> S-Adenosyl-4-methylthio-2-oxobutanoate + 7,8-Diaminononanoate  (cytosol)
   Genes: k141_308_20

43. Dethiobiotin synthase, EC 6.3.3.3
   ATP + CO2 + 7,8-Diaminononanoate -> ADP + Dethiobiotin + 3 H+ + Phosphate  (cytosol)
   Genes: k141_308_24

44. Biotin synthase (ala-L producing)
   L-Cysteine + Dethiobiotin <-> L-Alanine + Biotin + 2 H+  (cytosol)
   Genes: k141_308_20

45. Biotin synthase, EC 2.8.1.6
   Dethiobiotin + 2 Sulfur <-> Biotin + Hydrogen sulfide  (cytosol)
   Genes: k141_282_22 or k141_308_20

46. Biotin synthase, EC 2.8.1.6
   S-Adenosyl-L-methionine + Dethiobiotin + Sulfur -> Biotin + 5'-Deoxyadenosine + H+ + L-Methionine  (cytosol)
   Genes: k141_308_20

47. 5'-deoxyadenosine nuclosidase
   5'-Deoxyadenosine + H2O -> 5'-deoxyribose + Adenine  (cytosol)

48. DTBTST
   2 S-Adenosyl-L-methionine + Dethiobiotin + Sulfur -> Biotin + 2 5'-Deoxyadenosine + 2 L-Methionine  (cytosol)
   Genes: k141_308_20

49. Glutamyl-tRNA synthetase, EC 6.1.1.17, 6.1.1.24
   ATP + L-Glutamate + TRNA (Glu) -> AMP + L-Glutamyl-tRNA(Glu) + Diphosphate  (cytosol)
   Genes: k141_3309_73 or k141_460_27

50. Glutamyl-tRNA reductase, EC 1.2.1.70
   L-Glutamyl-tRNA(Glu) + H+ + Nicotinamide adenine dinucleotide phosphate - reduced -> L-Glutamate 1-semialdehyde + Nicotinamide adenine dinucleotide phosphate + TRNA (Glu)  (cytosol)

51. GSEALD
   L-Glutamate 1-semialdehyde + H2O + Nicotinamide adenine dinucleotide phosphate -> L-Glutamate + 2 H+ + Nicotinamide adenine dinucleotide phosphate - reduced  (cytosol)

52. O-Phospho-4-hydroxy-L-threonine:2-oxoglutarate aminotransferase, EC 2.6.1.52
   L-Glutamate + 2-Oxo-3-hydroxy-4-phosphobutanoate <-> 2-Oxoglutarate + O-Phospho-4-hydroxy-L-threonine  (cytosol)
   Genes: k141_3650_78

53. 2-succinyl-5-enolpyruvyl-6-hydroxy-3-cyclohexene-1-carboxylate synthase, EC 2.2.1.9
   2-Oxoglutarate + H+ + Isochorismate -> 2-succinyl-5-enolpyruvyl-6-hydroxy-3-cyclohexene-1-carboxylate + CO2  (cytosol)
   Genes: k141_2722_24

54. 2-succinyl-6-hydroxy-2,4-cyclohexadiene 1-carboxylate synthase, EC 4.2.99.20
   2-succinyl-5-enolpyruvyl-6-hydroxy-3-cyclohexene-1-carboxylate -> 2-Succinyl-6-hydroxy-2,4-cyclohexadiene-1-carboxylate + Pyruvate  (cytosol)
   Genes: k141_2722_24

55. 4-Hydroxy-L-threonine synthase, EC 4.2.3.1
   H2O + O-Phospho-4-hydroxy-L-threonine -> 4-Hydroxy-L-threonine + Phosphate  (cytosol)
   Genes: k141_2135_24

56. 4-Hydroxy-L-threonine kinase, EC 2.7.1
   4-Hydroxy-L-threonine + ATP -> ADP + H+ + O-Phospho-4-hydroxy-L-threonine  (cytosol)

57. Adenosyl cobinamide kinase, EC 2.7.1.156
   Adenosyl cobinamide + ATP -> Adenosyl cobinamide phosphate + ADP + H+  (cytosol)
   Genes: k141_3540_41

58. 4-amino-2-methyl-5-phosphomethylpyrimidine synthetase
   5-amino-1-(5-phospho-D-ribosyl)imidazole + H2O + Nicotinamide adenine dinucleotide -> 4-Amino-2-methyl-5-phosphomethylpyrimidine + 2 Formate + 3 H+ + Nicotinamide adenine dinucleotide - reduced  (cytosol)
   Genes: k141_1724_22

59. Phosphomethylpyrimidine kinase, EC 2.7.4.7
   4-Amino-2-methyl-5-phosphomethylpyrimidine + ATP -> 2-Methyl-4-amino-5-hydroxymethylpyrimidine diphosphate + ADP  (cytosol)
   Genes: k141_2670_24 or k141_306_64

60. Aspartate 1-decarboxylase, EC 4.1.1.11, 4.1.1.15
   L-Aspartate + H+ -> Beta-Alanine + CO2  (cytosol)
   Genes: k141_1052_17 or k141_1082_46

61. Pantothenate synthase, EC 6.3.2.1
   Beta-Alanine + ATP + (R)-Pantoate -> AMP + H+ + (R)-Pantothenate + Diphosphate  (cytosol)
   Genes: k141_1082_45

62. Pantothenate kinase, EC 2.7.1.33
   ATP + (R)-Pantothenate -> D-4'-Phosphopantothenate + ADP + H+  (cytosol)

63. Phosphopantothenate-cysteine ligase, EC 6.3.2.5
   D-4'-Phosphopantothenate + CTP + L-Cysteine -> N-((R)-4-Phosphopantothenoyl)-L-cysteine + CMP + H+ + Diphosphate  (cytosol)
   Genes: k141_1598_23

64. Phosphopantothenoylcysteine decarboxylase, EC 4.1.1.36
   N-((R)-4-Phosphopantothenoyl)-L-cysteine + H+ -> CO2 + Pantetheine 4'-phosphate  (cytosol)
   Genes: k141_1598_23

65. Pantetheine-phosphate adenylyltransferase, EC 2.7.7.3
   ATP + H+ + Pantetheine 4'-phosphate -> Dephospho-CoA + Diphosphate  (cytosol)
   Genes: k141_2557_116

66. Dephospho-CoA kinase, EC 2.7.1.24
   ATP + Dephospho-CoA -> ADP + Coenzyme A + H+  (cytosol)
   Genes: k141_369_55

67. L-aspartate oxidase
   L-Aspartate + Ubiquinone-8 -> H+ + Iminoaspartate + Ubiquinol-8  (cytosol)
   Genes: k141_2411_52

68. Quinolinate synthase, EC 2.5.1.72
   Dihydroxyacetone phosphate + Iminoaspartate -> 2 H2O + Phosphate + Quinolinate  (cytosol)
   Genes: k141_2667_53

69. Nicotinate-nucleotide diphosphorylase (carboxylating), EC 2.4.2.19
   2 H+ + 5-Phospho-alpha-D-ribose 1-diphosphate + Quinolinate -> CO2 + Nicotinate D-ribonucleotide + Diphosphate  (cytosol)
   Genes: k141_3462_17

70. L-aspartate oxidase
   L-Aspartate + Menaquinone 8 -> H+ + Iminoaspartate + Menaquinol 8  (cytosol)
   Genes: k141_2411_52

71. L-aspartate oxidase, EC 1.5.99
   L-Aspartate + Fumarate -> H+ + Iminoaspartate + Succinate  (cytosol)
   Genes: k141_2411_52

72. L-aspartate oxidase, EC 1.4.3.16
   L-Aspartate + O2 -> Hydrogen peroxide + H+ + Iminoaspartate  (cytosol)
   Genes: k141_2411_52

73. 6-carboxyhexanoate-CoA ligase, EC 6.2.1.14
   ATP + Coenzyme A + Pimelate -> AMP + Pimeloyl-CoA + Diphosphate  (cytosol)

74. 3,4-Dihydroxy-2-butanone-4-phosphate synthase, EC 4.1.99.12
   D-Ribulose 5-phosphate -> 3,4-dihydroxy-2-butanone 4-phosphate + Formate  (cytosol)
   Genes: k141_2135_10

75. Riboflavin synthase, EC 2.5.1.78, 2.5.1.9
   4-(1-D-Ribitylamino)-5-aminouracil + 3,4-dihydroxy-2-butanone 4-phosphate -> 6,7-Dimethyl-8-(1-D-ribityl)lumazine + 2 H2O + Phosphate  (cytosol)
   Genes: k141_1082_24 or k141_347_2 or k141_460_21 or (k141_1082_24 and k141_460_21) or (k141_347_2 and k141_460_21)

76. Riboflavin synthase, EC 2.5.1.9
   2 6,7-Dimethyl-8-(1-D-ribityl)lumazine -> 4-(1-D-Ribitylamino)-5-aminouracil + Riboflavin C17H20N4O6  (cytosol)
   Genes: k141_1082_24 or k141_347_2 or k141_460_21 or (k141_1082_24 and k141_460_21) or (k141_347_2 and k141_460_21)

77. Riboflavin kinase, EC 2.7.1.26
   ATP + Riboflavin C17H20N4O6 -> ADP + FMN C17H19N4O9P + H+  (cytosol)
   Genes: k141_1007_50

78. FMN adenylyltransferase, EC 2.7.7.2
   ATP + FMN C17H19N4O9P + H+ -> Flavin adenine dinucleotide oxidized + Diphosphate  (cytosol)
   Genes: k141_1007_50

79. FMN reductase, EC 1.5.1.-, 1.5.1.38, 1.5.1.39
   FMN C17H19N4O9P + H+ + Nicotinamide adenine dinucleotide phosphate - reduced -> Reduced FMN + Nicotinamide adenine dinucleotide phosphate  (cytosol)
   Genes: k141_1173_32 or k141_3157_17

80. 1-Deoxy-D-xylulose kinase, EC 2.7.1
   ATP + 1-deoxy-D-xylulose -> ADP + 1-deoxy-D-xylulose 5-phosphate + H+  (cytosol)
   Genes: k141_2670_26

81. Erythrose 4-phosphate dehydrogenase, EC 1.2.1.72
   D-Erythrose 4-phosphate + H2O + Nicotinamide adenine dinucleotide <-> 4-Phospho-D-erythronate + 2 H+ + Nicotinamide adenine dinucleotide - reduced  (cytosol)
   Genes: k141_1082_34

82. Erythronate 4-phosphate (4per) dehydrogenase, EC 1.1.1.290
   4-Phospho-D-erythronate + Nicotinamide adenine dinucleotide <-> H+ + Nicotinamide adenine dinucleotide - reduced + 2-Oxo-3-hydroxy-4-phosphobutanoate  (cytosol)
   Genes: k141_2249_28 or k141_3462_30

83. GDP diphosphokinase, EC 2.7.6.5
   ATP + GDP -> AMP + H+ + Guanosine 3',5'-bis(diphosphate)  (cytosol)
   Genes: k141_1485_19 or k141_543_10

84. Guanosine-3',5'-bis(diphosphate) 3'-diphosphatase, EC 3.1.7.2
   H2O + Guanosine 3',5'-bis(diphosphate) -> GDP + Diphosphate  (cytosol)
   Genes: k141_3023_36 or k141_543_10

85. Glutathione oxidoreductase, EC 1.8.1.7
   Oxidized glutathione + H+ + Nicotinamide adenine dinucleotide phosphate - reduced <-> 2 Reduced glutathione + Nicotinamide adenine dinucleotide phosphate  (cytosol)
   Genes: k141_1007_7 or k141_1238_1 or k141_308_156 or k141_3309_82

86. Formaldehyde glutathione ligase (spontaneous), EC 4.4.1.22
   Formaldehyde + Reduced glutathione <-> Hydroxymethylglutathione  (cytosol)
   Genes: none (spontaneous)

87. Formaldehyde dehydrogenase, EC 1.1.1.284
   Hydroxymethylglutathione + Nicotinamide adenine dinucleotide <-> S-Formylglutathione + H+ + Nicotinamide adenine dinucleotide - reduced  (cytosol)
   Genes: k141_3416_5 or k141_3574_5

88. S-Formylglutathione hydralase, EC 3.1.2.12
   S-Formylglutathione + H2O -> Formate + Reduced glutathione + H+  (cytosol)
   Genes: k141_1442_52

89. Glutathione hydralase (periplasmic), EC 3.4.19.13
   Reduced glutathione + H2O -> Cys Gly + L-Glutamate  (periplasm)

90. GTP cyclohydrolase I, EC 3.5.4.16
   GTP + H2O -> 2-Amino-4-hydroxy-6-(erythro-1,2,3-trihydroxypropyl)dihydropteridine triphosphate + Formate + H+  (cytosol)
   Genes: k141_3590_15

91. Dihydroneopterin triphosphate pyrophosphatase, EC 3.6.1.67
   2-Amino-4-hydroxy-6-(erythro-1,2,3-trihydroxypropyl)dihydropteridine triphosphate + H2O -> Dihydroneopterin monophosphate + H+ + Diphosphate  (cytosol)
   Genes: k141_282_11 or k141_2885_78 or k141_3650_94

92. Dihydroneopterin monophosphate dephosphorylase, EC 3.6.1.-
   Dihydroneopterin monophosphate + H2O -> Dihydroneopterin + Phosphate  (cytosol)
   Genes: k141_2667_62 or k141_282_11 or k141_3650_94

93. Dihydroneopterin aldolase reversible, EC 4.1.2.25
   Dihydroneopterin <-> 6-hydroxymethyl dihydropterin + Glycolaldehyde  (cytosol)
   Genes: k141_2820_52

94. 6-hydroxymethyl-dihydropterin pyrophosphokinase, EC 2.7.6.3
   6-hydroxymethyl dihydropterin + ATP -> 6-hydroxymethyl-dihydropterin pyrophosphate + AMP + H+  (cytosol)
   Genes: k141_2411_77 or k141_3206_29

95. GTP cyclohydrolase II (25drapp), EC 3.5.4.25
   GTP + 3 H2O -> 2,5-Diamino-6-(ribosylamino)-4-(3H)-pyrimidinone 5'-phosphate + Formate + 2 H+ + Diphosphate  (cytosol)
   Genes: k141_2135_10

96. Diaminohydroxyphosphoribosylaminopryrimidine deaminase (25drapp), EC 3.5.4.26
   2,5-Diamino-6-(ribosylamino)-4-(3H)-pyrimidinone 5'-phosphate + H2O + H+ -> 5-Amino-6-(5'-phosphoribosylamino)uracil + Ammonium  (cytosol)
   Genes: k141_3206_167

97. 5-amino-6-(5-phosphoribosylamino)uracil reductase, EC 1.1.1.193
   5-Amino-6-(5'-phosphoribosylamino)uracil + H+ + Nicotinamide adenine dinucleotide phosphate - reduced -> 5-Amino-6-(5'-phosphoribitylamino)uracil + Nicotinamide adenine dinucleotide phosphate  (cytosol)
   Genes: k141_3206_167

98. Pyrimidine phosphatase, EC 3.1.3.-, 3.1.3.104
   5-Amino-6-(5'-phosphoribitylamino)uracil + H2O -> 4-(1-D-Ribitylamino)-5-aminouracil + Phosphate  (cytosol)
   Genes: k141_3221_57 or (k141_1082_24 and k141_460_21)

99. GTP diphosphokinase, EC 2.7.6.5
   ATP + GTP -> AMP + Guanosine 3'-diphosphate 5'-triphosphate + H+  (cytosol)
   Genes: k141_1485_19 or k141_543_10

100. Guanosine 3'-diphosphate 5'-triphosphate 3'-diphosphatase, EC 3.1.7.2
   Guanosine 3'-diphosphate 5'-triphosphate + H2O -> GTP + Diphosphate  (cytosol)
   Genes: k141_3023_36 or k141_543_10

101. Hydroxyethylthiazole kinase, EC 2.7.1.50
   4-Methyl-5-(2-hydroxyethyl)-thiazole + ATP -> 4-Methyl-5-(2-phosphoethyl)-thiazole + ADP + H+  (cytosol)
   Genes: k141_1724_24 or k141_311_1

102. Hydroxymethylpyrimidine kinase (ATP), EC 2.7.1.49
   4-Amino-5-hydroxymethyl-2-methylpyrimidine + ATP -> 4-Amino-2-methyl-5-phosphomethylpyrimidine + ADP + H+  (cytosol)
   Genes: k141_2670_24

103. Isochorismate synthase, EC 5.4.4.2
   Chorismate <-> Isochorismate  (cytosol)
   Genes: k141_2722_24 or k141_2722_25

104. Lipoate-ATP adenylate transferase, EC 2.7.7.63, 6.3.1.20
   ATP + Lipoate + H+ -> Lipoyl-AMP + Diphosphate  (cytosol)
   Genes: k141_382_20

105. Lipoyl-adenylate protein ligase
   Lipoyl-AMP -> AMP + Lipoate (protein bound)  (cytosol)
   Genes: k141_382_20

106. L threonine kinase, EC 2.7.1.177
   ATP + L-Threonine -> ADP + H+ + L-Threonine O-3-phosphate  (cytosol)
   Genes: k141_2235_1

107. 3-methyl-2-oxobutanoate hydroxymethyltransferase, EC 2.1.2.11
   3-Methyl-2-oxobutanoate + H2O + 5,10-Methylenetetrahydrofolate -> 2-Dehydropantoate + 5,6,7,8-Tetrahydrofolate  (cytosol)
   Genes: k141_1485_17

108. 2-dehydropantoate 2-reductase, EC 1.1.1.169
   2-Dehydropantoate + H+ + Nicotinamide adenine dinucleotide phosphate - reduced -> Nicotinamide adenine dinucleotide phosphate + (R)-Pantoate  (cytosol)
   Genes: k141_3540_13

109. NAD diphosphatase, EC 3.6.1.22, 3.6.1.9
   H2O + Nicotinamide adenine dinucleotide -> AMP + 2 H+ + NMN  (cytosol)
   Genes: k141_1522_3 or k141_2620_1 or k141_3462_1

110. Nicotinamide-nucleotide adenylyltransferase, EC 2.7.7.1, 2.7.7.18
   ATP + H+ + NMN -> Nicotinamide adenine dinucleotide + Diphosphate  (cytosol)
   Genes: k141_2913_32

111. Nicotinamide-nucleotide amidase, EC 3.5.1.42
   H2O + NMN -> Ammonium + Nicotinate D-ribonucleotide  (cytosol)
   Genes: k141_3650_280

112. NAD kinase, EC 2.7.1.23
   ATP + Nicotinamide adenine dinucleotide -> ADP + H+ + Nicotinamide adenine dinucleotide phosphate  (cytosol)
   Genes: k141_3071_1 or k141_3590_29

113. NAD nucleosidase, EC 3.2.2.5, 3.2.2.6, 3.5.1.-
   H2O + Nicotinamide adenine dinucleotide -> ADPribose + H+ + Nicotinamide  (cytosol)

114. Nicotinamidase, EC 3.5.1.19
   H2O + Nicotinamide -> Nicotinate + Ammonium  (cytosol)
   Genes: k141_2135_57

115. Nicotinic acid mononucleotide pyrophosphorylase, EC 6.3.4.21
   ATP + H2O + Nicotinate + 5-Phospho-alpha-D-ribose 1-diphosphate -> ADP + Nicotinate D-ribonucleotide + Phosphate + Diphosphate  (cytosol)
   Genes: k141_2913_11

116. NAD synthase (nh3), EC 6.3.1.5, 6.3.5.1
   ATP + Deamino-NAD+ + Ammonium -> AMP + H+ + Nicotinamide adenine dinucleotide + Diphosphate  (cytosol)
   Genes: k141_1076_36

117. Tyrosine lyase, EC 4.1.99.19
   S-Adenosyl-L-methionine + Nicotinamide adenine dinucleotide phosphate - reduced + L-Tyrosine -> P-Cresol + 5'-Deoxyadenosine + Dehydroglycine + H+ + L-Methionine + Nicotinamide adenine dinucleotide phosphate  (cytosol)
   Genes: k141_1724_23

Subsystem: Cofactor and Prosthetic Group Biosynthesis